# Cardiolipin Biosynthesis CL(18:1(8Z)/16:0/18:2(9Z,12Z)/16:0) (SMP0213795)

Organism: Homo sapiens
Category: Metabolite Pathway / Metabolic

## Summary
Cardiolipin (CL) is an important component of the inner mitochondrial membrane where it constitutes about 20% of the total lipid composition. It is essential for the optimal function of numerous enzymes that are involved in mitochondrial energy metabolism (Wikipedia). Cardiolipin biosynthesis occurs mainly in the mitochondria, but there also exists an alternative synthesis route for CDP-diacylglycerol that takes place in the endoplasmic reticulum. This second route may supplement this pathway. All membrane-localized enzymes are coloured dark green in the image. First, dihydroxyacetone phosphate (or glycerone phosphate) from glycolysis is used by the cytosolic enzyme glycerol-3-phosphate dehydrogenase [NAD(+)] to synthesize sn-glycerol 3-phosphate. Second, the mitochondrial outer membrane enzyme glycerol-3-phosphate acyltransferase esterifies an acyl-group to the sn-1 position of sn-glycerol 3-phosphate to form 1-acyl-sn-glycerol 3-phosphate (lysophosphatidic acid or LPA). Third, the enzyme 1-acyl-sn-glycerol-3-phosphate acyltransferase converts LPA into phosphatidic acid (PA or 1,2-diacyl-sn-glycerol 3-phosphate) by esterifying an acyl-group to the sn-2 position of the glycerol backbone. PA is then transferred to the inner mitochondrial membrane to continue cardiolipin synthesis. Fourth, magnesium-dependent phosphatidate cytidylyltransferase catalyzes the conversion of PA into CDP-diacylglycerol. Fifth, CDP-diacylglycerol--glycerol-3-phosphate 3-phosphatidyltransferase synthesizes phosphatidylglycerophosphate (PGP). Sixth, phosphatidylglycerophosphatase and protein-tyrosine phosphatase dephosphorylates PGP to form phosphatidylglycerol (PG). Last, cardiolipin synthase catalyzes the synthesis of cardiolipin by transferring a phosphatidyl group from a second CDP-diacylglycerol to PG. It requires a divalent metal cation cofactor.

## Reactions among these elements
1. Dihydroxyacetone phosphate + NADH => Glycerol 3-phosphate + NAD; catalyst: Glycerol-3-phosphate dehydrogenase [NAD(+)], cytoplasmic (GPD1)

## Proteins
Glycerol-3-phosphate dehydrogenase [NAD(+)], cytoplasmic (GPD1, P21695); 1-Acyl-sn-glycerol-3-phosphate acyltransferase epsilon (AGPAT5, Q9NUQ2); Phosphatidate cytidylyltransferase 2 (CDS2, O95674); CDP-diacylglycerol--glycerol-3-phosphate 3-phosphatidyltransferase, mitochondrial (PGS1, Q32NB8); Phosphatidylglycerophosphatase and protein-tyrosine phosphatase 1 (PTPMT1, Q8WUK0); Cardiolipin synthase (CRLS1, Q9UJA2); Glycerol-3-phosphate acyltransferase

## Genes in the diagram
GPAM

## Metabolites
CDP-DG(18:2(9Z,12Z)/16:0); Coenzyme A; Cytidine monophosphate; Cytidine triphosphate; Dihydroxyacetone phosphate; Glycerol 3-phosphate; Hydrogen Ion; NAD; NADH; PG(16:0/16:0); Phosphate; Pyrophosphate; Water

## References
PMID 16678169, PMID 21173190, PMID 22409430, PMID 16460752, PMID 24549054, PMID 7772607, PMID 14702039, PMID 17974005